# Degradation of aromatic compounds - Falsirhodobacter algicola
KEGG pathway fap01220
Organism: Falsirhodobacter algicola (Prokaryotes > Bacteria > Alphaproteobacteria > Falsirhodobacter)
The steps and any description are KEGG's general ones. This genome's genes are matched to them by orthology.
Only part of this genome's gene assignments is listed here.
Class: Pathway map

[Reactions]
  trans-Cinnamate => cis-3-(3-Carboxyethenyl)-3,5-cyclohexadiene-1,2-diol. trans-Cinnamate + Oxygen + NADH + H+ <=> cis-3-(3-Carboxyethenyl)-3,5-cyclohexadiene-1,2-diol + NAD+ (R06783, EC 1.14.12.19). Catalysed by 3-phenylpropionate/trans-cinnamate dioxygenase ferredoxin reductase component: GR316_06605.
  trans-3-Hydroxycinnamate => trans-2,3-Dihydroxycinnamate. trans-3-Hydroxycinnamate + Oxygen + NADH + H+ <=> trans-2,3-Dihydroxycinnamate + H2O + NAD+ (R06787, EC 1.14.13.127). Catalysed by 3-(3-hydroxy-phenyl)propionate hydroxylase: GR316_13580.
  2-Oxo-2,3-dihydrofuran-5-acetate => 3-Oxoadipate. 2-Oxo-2,3-dihydrofuran-5-acetate + H2O <=> 3-Oxoadipate (R02991, EC 3.1.1.24). Catalysed by 3-oxoadipate enol-lactonase: GR316_01850.
  2-Carboxy-2,5-dihydro-5-oxofuran-2-acetate => 2-Oxo-2,3-dihydrofuran-5-acetate. 2-Carboxy-2,5-dihydro-5-oxofuran-2-acetate <=> 2-Oxo-2,3-dihydrofuran-5-acetate + CO2 (R03470, EC 4.1.1.44). Catalysed by 4-carboxymuconolactone decarboxylase: GR316_08715.
  epsilon-Caprolactone => 6-Hydroxyhexanoic acid. epsilon-Caprolactone + H2O <=> 6-Hydroxyhexanoic acid (R03751, EC 3.1.1.17). Catalysed by gluconolactonase: GR316_08200.
  3-(3-Hydroxyphenyl)propanoic acid => 3-(2,3-Dihydroxyphenyl)propanoate. 3-(3-Hydroxyphenyl)propanoic acid + Oxygen + NADH + H+ <=> 3-(2,3-Dihydroxyphenyl)propanoate + H2O + NAD+ (R06786, EC 1.14.13.127). Catalysed by 3-(3-hydroxy-phenyl)propionate hydroxylase: GR316_13580.
  Phenylpropanoate => cis-3-(Carboxy-ethyl)-3,5-cyclo-hexadiene-1,2-diol. Phenylpropanoate + Oxygen + NADH + H+ <=> cis-3-(Carboxy-ethyl)-3,5-cyclo-hexadiene-1,2-diol + NAD+ (R06782, EC 1.14.12.19). Catalysed by 3-phenylpropionate/trans-cinnamate dioxygenase ferredoxin reductase component: GR316_06605.
  1-Hydroxymethylnaphthalene => 1-Naphthaldehyde. 1-Hydroxymethylnaphthalene + NAD+ <=> 1-Naphthaldehyde + NADH + H+ (R06917, EC 1.1.1.1). Catalysed by S-(hydroxymethyl)glutathione dehydrogenase / alcohol dehydrogenase: GR316_00905.
  (2-Naphthyl)methanol => 2-Naphthaldehyde. (2-Naphthyl)methanol + NAD+ <=> 2-Naphthaldehyde + NADH + H+ (R06927, EC 1.1.1.1). Catalysed by S-(hydroxymethyl)glutathione dehydrogenase / alcohol dehydrogenase: GR316_00905.
